Citric Acid Cycle in Collinsella aerofaciens ATCC 25986
Subsystem of EMBL GEMs Collinsella aerofaciens ATCC 25986, a genome-scale metabolic model of Collinsella aerofaciens ATCC 25986. It holds 6 reactions and 3 genes.
The model file names no subsystems; reactions are grouped by the subsystem or pathway that their identifiers have in BiGG, VMH, KEGG or MetaCyc, so a group may be only a fragment of its pathway.

1. Malate dehydrogenase, EC 1.1.1.37
   L-Malate + Nicotinamide adenine dinucleotide <-> H+ + Nicotinamide adenine dinucleotide - reduced + Oxaloacetate  (cytosol)
   Genes: GXM19_RS00765

2. Citrate synthase, EC 2.3.3.3
   Acetyl-CoA + H2O + Oxaloacetate -> Citrate + Coenzyme A + H+  (cytosol)
   Genes: GXM19_RS04990

3. ATP-Citrate lyase, EC 4.1.3.6
   ATP + Citrate + Coenzyme A -> Acetyl-CoA + ADP + Oxaloacetate + Phosphate  (cytosol)

4. Aconitase, EC 4.2.1.3
   Citrate <-> Isocitrate  (cytosol)
   Genes: GXM19_RS08675

5. Aconitase (half-reaction B, Isocitrate hydro-lyase), EC 4.2.1.3
   Cis-Aconitate + H2O <-> Isocitrate  (cytosol)
   Genes: GXM19_RS08675

6. Aconitase (half-reaction A, Citrate hydro-lyase), EC 4.2.1.3
   Citrate <-> Cis-Aconitate + H2O  (cytosol)
   Genes: GXM19_RS08675